Cardiolipin Biosynthesis CL(i-13:0/i-16:0/a-15:0/i-12:0)[rac] (SMP0443639)

Organism: Homo sapiens
Category: Metabolite Pathway / Metabolic

Summary
Cardiolipin (CL) is an important component of the inner mitochondrial membrane where it constitutes about 20% of the total lipid composition. It is essential for the optimal function of numerous enzymes that are involved in mitochondrial energy metabolism (Wikipedia). Cardiolipin biosynthesis occurs mainly in the mitochondria, but there also exists an alternative synthesis route for CDP-diacylglycerol that takes place in the endoplasmic reticulum. This second route may supplement this pathway. All membrane-localized enzymes are coloured dark green in the image. First, dihydroxyacetone phosphate (or glycerone phosphate) from glycolysis is used by the cytosolic enzyme glycerol-3-phosphate dehydrogenase [NAD(+)] to synthesize sn-glycerol 3-phosphate. Second, the mitochondrial outer membrane enzyme glycerol-3-phosphate acyltransferase esterifies an acyl-group to the sn-1 position of sn-glycerol 3-phosphate to form 1-acyl-sn-glycerol 3-phosphate (lysophosphatidic acid or LPA). Third, the enzyme 1-acyl-sn-glycerol-3-phosphate acyltransferase converts LPA into phosphatidic acid (PA or 1,2-diacyl-sn-glycerol 3-phosphate) by esterifying an acyl-group to the sn-2 position of the glycerol backbone. PA is then transferred to the inner mitochondrial membrane to continue cardiolipin synthesis. Fourth, magnesium-dependent phosphatidate cytidylyltransferase catalyzes the conversion of PA into CDP-diacylglycerol. Fifth, CDP-diacylglycerol--glycerol-3-phosphate 3-phosphatidyltransferase synthesizes phosphatidylglycerophosphate (PGP). Sixth, phosphatidylglycerophosphatase and protein-tyrosine phosphatase dephosphorylates PGP to form phosphatidylglycerol (PG). Last, cardiolipin synthase catalyzes the synthesis of cardiolipin by transferring a phosphatidyl group from a second CDP-diacylglycerol to PG. It requires a divalent metal cation cofactor.

References
PMID 16678169, PMID 21173190, PMID 22409430, PMID 16460752, PMID 24549054, PMID 7772607, PMID 14702039, PMID 17974005